Nucleotide salvage pathway in Enterobacter aerogenes KCTC 2190
Subsystem of AGORA2 Enterobacter aerogenes KCTC 2190, a genome-scale metabolic model of Enterobacter aerogenes KCTC 2190, version 2.01. It holds 4 reactions and 4 genes.

1. Adenine Phosphoribosyltransferase (ADPT), EC 2.4.2.7, 2.4.2.8
   Adenine + 5-Phospho-alpha-D-ribose 1-diphosphate → AMP + Diphosphate  (cytosol)
   Genes: g.55.peg.1703
   Rhea 16612; KEGG R00190; MetaNetX MNXR95482

2. Guanine Phosphoribosyltransferase (GUAPRT), EC 2.4.2.22, 2.4.2.7, 2.4.2.8
   Guanine + 5-Phospho-alpha-D-ribose 1-diphosphate → GMP + Diphosphate  (cytosol)
   Genes: g.55.peg.1504 or g.55.peg.1791
   Rhea 25427; KEGG R01229; MetaNetX MNXR100409

3. Hypoxanthine Phosphoribosyltransferase (Hypoxanthine) (HXPRT), EC 2.4.2.8
   Hypoxanthine + 5-Phospho-alpha-D-ribose 1-diphosphate → IMP + Diphosphate  (cytosol)
   Genes: g.55.peg.1504
   Rhea 17976; KEGG R01132; MetaNetX MNXR100752

4. uracil phosphoribosyltransferase (UPPRT), EC 2.4.2.9
   5-Phospho-alpha-D-ribose 1-diphosphate + uracil → Diphosphate + UMP  (cytosol)
   Genes: unknown gene and g.55.peg.168
   KEGG R00966; MetaNetX MNXR105142

Genes: g.55.peg.1703, g.55.peg.1504, g.55.peg.1791, g.55.peg.168